Heme synthesis in Campylobacter jejuni subsp jejuni 1336
Subsystem of AGORA2 Campylobacter jejuni subsp jejuni 1336, a genome-scale metabolic model of Campylobacter jejuni subsp jejuni 1336, version 2.01. It holds 8 reactions and 9 genes.

reaction | equation | compartment | EC | gene rule | PMID
FCLTc: Ferrochelatase, Cytosol | Fe2+ + Protoporphyrin -> 2 H+ + Protoheme | cytosol | - | C1336_RS05685 | -
G1SAT: glutamate-1-semialdehyde aminotransferase | L-Glutamate 1-semialdehyde <-> 5-Amino-4-oxopentanoate | cytosol | 5.4.3.8 | C1336_RS04225 | -
PPBNGS: Porphobilinogen Synthase | 2 5-Amino-4-oxopentanoate -> 2 H2O + H+ + Porphobilinogen | cytosol | 4.2.1.24 | C1336_RS03095 | -
HMBS: Hydroxymethylbilane Synthase | H2O + 4 Porphobilinogen -> Hydroxymethylbilane + 4 Ammonium | cytosol | 2.5.1.61, 4.3.1.8 | C1336_RS05495 | -
UPP3S: Uroporphyrinogen-Iii Synthase | Hydroxymethylbilane -> H2O + Uroporphyrinogen III | cytosol | 4.2.1.75 | (C1336_RS02690 or WP_002861803.1) or WP_002862064.1 | -
UPPDC1: Uroporphyrinogen Decarboxylase (Uroporphyrinogen Iii) | 4 H+ + Uroporphyrinogen III -> 4 CO2 + Coproporphyrinogen III | cytosol | 4.1.1.37 | C1336_RS01925 | -
CPPPGO: Coproporphyrinogen Oxidase (O2 Required) | Coproporphyrinogen III + 2 H+ + O2 -> 2 CO2 + 2 H2O + Protoporphyrinogen IX | cytosol | 1.3.3.3 | C1336_RS05370 | -
UPPDC2b: uroporphyrinogen decarboxylase (uroporphyrinogen I) | UroporphyrinogenI + 4 H+ -> 4 CO2 + Coproporphyrinogen I | cytosol | 4.1.1.37 | C1336_RS01925 | -